Lysine biosynthesis in Streptococcus macedonicus
Subsystem of 59310.49 (emmamglass/ProbioticsAndWomensHealth), a genome-scale metabolic model of Streptococcus macedonicus. It holds 11 reactions and 15 genes.
The model file names no subsystems; reactions are grouped by the subsystem or pathway that their identifiers have in BiGG, VMH, KEGG or MetaCyc, so a group may be only a fragment of its pathway.
Identifiers like sga:GALLO_2097 are KEGG genes, often of other species, which seem to stand in for this genome's matching genes.

- Succinyl-CoA + tetrahydrodipicolinate + H2O <=> N-Succinyl-L-2-amino-6-oxopimelate + CoA in the cytosol. Succinyl-Coa:2,3,4,5-Tetrahydropyridine-2,6-Dicarboxylate N-Succinyltransferase (EC 2.3.1.117), encoded by sga:GALLO_2097.
- N-Succinyl-L-2,6-diaminopimelate + 2-Oxoglutarate <=> L-Glutamate + N-Succinyl-L-2-amino-6-oxopimelate in the cytosol. N-Succinyl-L-2,6-Diaminoheptanedioate:2-Oxoglutarate Amino-Transferase (EC 2.6.1.17), encoded by stb:SGPB_0563.
- L-2-Aminoadipate + 2-Oxoglutarate <=> 2-Oxoadipate + L-Glutamate in the cytosol. 2-Aminoadipic Aminotransferase (EC 2.6.1.39), encoded by abac:LuPra_01103 or csb:CLSA_c11430.
- 2-Oxoglutarate + N-acetyl-LL-2,6-diaminopimelate <=> L-2-Acetamido-6-oxopimelate + L-Glutamate in the cytosol. Acetyl-L,L-diaminopimelate aminotransferase (EC 2.6.1.-), encoded by stb:SGPB_0023.
- UDP-N-acetylmuramoyl-L-alanyl-D-gamma-glutamyl-meso-2-6-diaminopimelate + ATP + Ala-Ala <=> UDP-N-acetylmuramoyl-L-alanyl-D-glutamyl-6-carboxy-L-lysyl-D-alanyl- D-alanine + ADP + Phosphate + H+ in the cytosol. UDP-N-acetylmuramoyl-L-alanyl-D-glutamyl-meso-2,6-diaminopimeloyl-D-alanyl-D-alanine synthetase (EC 6.3.2.10, 6.3.2.15), encoded by kim:G3T16_04170 or stb:SGPB_0529 or halk:CUU95_12670.
- N-acetyl-LL-2,6-diaminopimelate + H2O <=> LL-2,6-Diaminopimelate + Acetate in the cytosol. N6-Acetyl-LL-2,6-diaminoheptanedioate amidohydrolase (EC 3.5.1.47), encoded by stb:SGPB_1889.
- N-Succinyl-L-2,6-diaminopimelate + H2O <=> Succinate + LL-2,6-Diaminopimelate in the cytosol. N-Succinyl-LL-2,6-diaminoheptanedioate amidohydrolase (EC 3.5.1.18), encoded by lacy:A4V08_35160 or stc:str1127 or stb:SGPB_1644.
- LL-2,6-Diaminopimelate <=> meso-2,6-Diaminopimelate in the cytosol. LL-2,6-Diaminoheptanedioate 2-epimerase (EC 5.1.1.7), no gene assigned.
- meso-2,6-Diaminopimelate + H+ => CO2 + L-Lysine in the cytosol. DAP-decarboxylase (EC 4.1.1.20), encoded by caer:CSV91_01285 or stb:SGPB_1623.
- NAD + tetrahydrodipicolinate <=> Dihydrodipicolinate + NADH + H+ in the cytosol. (S)-2,3,4,5-tetrahydropyridine-2,6-dicarboxylate:NAD(P)+ oxidoreductase (EC 1.3.1.26), encoded by sga:GALLO_1303.
- NADP + tetrahydrodipicolinate <=> NADPH + H+ + Dihydrodipicolinate in the cytosol. (S)-2,3,4,5-tetrahydropyridine-2,6-dicarboxylate:NAD(P)+ oxidoreductase (EC 1.3.1.26), encoded by sga:GALLO_1303.